Lipopolysaccharide biosynthesis in an organism or community that the file does not name
Subsystem of bin38.mdl (vicru93/Community-scale-metabolic-modelling-in-AD), a genome-scale metabolic model of an organism or community that the file does not name. It holds 12 reactions.
The model file names no subsystems; reactions are grouped by the subsystem or pathway that their identifiers have in BiGG, VMH, KEGG or MetaCyc, so a group may be only a fragment of its pathway.

1. phosphoenolpyruvate:D-arabinose-5-phosphate C-(1-carboxyvinyl)transferase (phosphate-hydrolysing, 2-carboxy-2-oxoethyl-forming), EC 4.1.2.16, 2.5.1.55
   H2O + Phosphoenolpyruvate + D-Arabinose5-phosphate → 3-Deoxy-D-manno-octulosonate8-phosphate + Phosphate  (cytosol)
   Rhea 14054, 14056; KEGG R03254; MetaNetX MNXR100934

2. 3-Deoxy-D-manno-octulosonate-8-phosphate 8-phosphohydrolase, EC 3.1.3.45
   H2O + 3-Deoxy-D-manno-octulosonate8-phosphate → KDO + Phosphate  (cytosol)
   Rhea 11501, 11503; KEGG R03350; MetaNetX MNXR108110, MNXR100933

3. CTP:3-deoxy-D-manno-octulosonate cytidylyltransferase, EC 2.7.7.38
   CTP + KDO → CMP-KDO + PPi + H+  (cytosol)
   Rhea 23451, 23449; KEGG R03351; MetaNetX MNXR108111

4. CMP-3-deoxy-D-manno-oct-2-ulosonate:(KDO)-lipid IVA 3-deoxy-D-manno-oct-2-ulosonate transferase, EC 2.4.99.13
   KDO-lipid IV(A) + CMP-KDO → CMP + H+ + kdo2-lipid iva  (cytosol)
   Rhea 28063, 28065; KEGG R06285, R05074; MetaNetX MNXR101684

5. Endotoxin Synthesis (lauroyl transferase), EC 2.3.1.-, 2.3.1.241
   kdo2-lipid iva + Dodecanoyl-ACP → Lauroyl-KDO2-lipid IV(A) + ACP  (cytosol)
   Rhea 28443, 28445; KEGG R05146; MetaNetX MNXR109353, MNXR116017

6. CMP-3-deoxy-D-manno-oct-2-ulosonate:lipid IVA 3-deoxy-D-manno-oct-2-ulosonate transferase, EC 2.4.99.12
   CMP-KDO + Lipid IV(A) → CMP + H+ + KDO-lipid IV(A)  (cytosol)
   Rhea 28069, 28067; KEGG R04658; MetaNetX MNXR101683

7. (R)-3-Hydroxytetradecanoly-[acyl-carrier-protein]:UDP-N-acetyl-glucosamine 3-O-(3-hydroxytetradecanoyl)transferase, EC 2.3.1.129
   UDP-N-acetylglucosamine + H+ + HMA → UDP-3-O-(beta-hydroxymyristoyl)-N-acetylglucosamine + ACP  (cytosol)
   Rhea 13928, 13926; KEGG R04567; MetaNetX MNXR105028

8. UDP-3-O-[(3R)-3-hydroxymyristoyl]-N-acetylglucosamine amidohydrolase, EC 3.5.1.108
   UDP-3-O-(beta-hydroxymyristoyl)-N-acetylglucosamine + H2O → Acetate + UDP-3-O-(beta-hydroxymyristoyl)-D-glucosamine  (cytosol)
   Rhea 25210, 25212; KEGG R04587; MetaNetX MNXR142041, MNXR105110

9. (3R)-3-hydroxymyristoyl-[acyl-carrier protein]:UDP-3-O-[(3R)-3-hydroxymyristoyl]-alpha-D-glucosamine N-acetyltransferase, EC 2.3.1.191
   UDP-3-O-(beta-hydroxymyristoyl)-D-glucosamine + HMA → UDP-2,3-bis(3-hydroxytetradecanoyl)glucosamine + ACP  (cytosol)
   Rhea 17820, 17818; KEGG R04550; MetaNetX MNXR105007, MNXR138889

10. UDP-2,3-bis(3-hydroxytetradecanoyl)glucosamine:2,3-bis-(3-hydroxytetradecanoyl)-alpha-D-glucosaminyl-1-phosphate 2,3-bis(3-hydroxytetradecanoyl)-glucosaminyltransferase, EC 2.4.1.182
   UDP-2,3-bis(3-hydroxytetradecanoyl)glucosamine + Lipid X → UDP + Lipid A disaccharide  (cytosol)
   Rhea 22671, 22669; KEGG R04606; MetaNetX MNXR101119

11. ATP:2,3,2',3'-tetrakis(3-hydroxytetradecanoyl)-D-glucosaminyl-beta-D-1,6-glucosaminyl-alpha-phosphate 4-O'-phosphotransferase, EC 2.7.1.130
   Lipid A disaccharide + ATP → Lipid IV(A) + ADP + H+  (cytosol)
   Rhea 20701, 20703; KEGG R04657; MetaNetX MNXR104762

12. UDP-2,3-bis[(3R)-3-hydroxymyristoyl]-alpha-D-glucosamine 2,3-bis[(3R)-3-hydroxymyristoyl]-beta-D-glucosaminyl 1-phosphate phosphohydrolase, EC 3.6.1.54
   H2O + UDP-2,3-bis(3-hydroxytetradecanoyl)glucosamine → 2 H+ + UMP + Lipid X  (cytosol)
   Rhea 25214, 25216; KEGG R04549; MetaNetX MNXR105170